One subsystem of SRR9206474.asm1 (Gibbons-Lab/2021_microbiome_course_data), a genome-scale metabolic model of an organism or community that the file does not name: 15 reactions and 17 genes.
The model file names no subsystems; reactions are grouped by the subsystem or pathway that their identifiers have in BiGG, VMH, KEGG or MetaCyc, so a group may be only a fragment of its pathway.

- FADH2 + Fumarate => FAD + Succinate in the cytosol. FRD (EC 1.3.5.1), encoded by k141_1739_27. Rhea 30343, 30344; KEGG R00408; MetaNetX MNXR99636.
- ATP + CoA + Succinate <=> ADP + Phosphate + Succinyl-CoA in the cytosol. Succinyl-CoA synthetase (ADP-forming) (EC 6.2.1.5), encoded by k141_1739_22. Rhea 17661, 17662; KEGG R00405; MetaNetX MNXR104635.
- Fumarate + Menaquinol 8 => Menaquinone 8 + Succinate in the cytosol. Fumarate reductase, encoded by k141_1739_27 or k141_1749_2. Rhea 29215, 29216; MetaNetX MNXR99637.
- 2-Demethylmenaquinol 8 + Fumarate => 2-Demethylmenaquinone 8 + Succinate in the cytosol. Fumarate reductase (EC 1.3.99.1), encoded by k141_1739_27 or k141_1749_2. MetaNetX MNXR99639.
- Fumarate + H2O <=> L-Malate in the cytosol. Fumarase (EC 4.2.1.2), encoded by k141_1637_10 or k141_1864_36. Rhea 12460, 12461; KEGG R01082; MetaNetX MNXR99705.
- L-Malate + NAD+ <=> H+ + NADH + Oxaloacetate in the cytosol. Malate dehydrogenase (EC 1.1.1.299, 1.1.1.37), encoded by k141_484_10. Rhea 21432, 21433; KEGG R00342; MetaNetX MNXR101439.
- Acetyl-CoA + H2O + Oxaloacetate => Citrate + CoA + H+ in the cytosol. Citrate synthase (EC 2.3.3.1, 2.3.3.16, 2.3.3.3), encoded by k141_636_121. Rhea 16845, 16846; KEGG R00351; MetaNetX MNXR96920.
- Citrate <=> Isocitrate in the cytosol. Aconitate hydratase (EC 4.2.1.3), encoded by k141_636_123 or (k141_533_13 and k141_533_14). Rhea 10336, 10337; KEGG R01324; MetaNetX MNXR95384.
- Cis-Aconitate + H2O <=> Isocitrate in the cytosol. Aconitase (half-reaction B, Isocitrate hydro-lyase) (EC 4.2.1.3), encoded by k141_636_123. Rhea 22144, 22145; KEGG R01900; MetaNetX MNXR95387.
- Isocitrate + NADP+ <=> 2-Oxoglutarate + CO2 + NADPH in the cytosol. Isocitrate dehydrogenase (NADP) (EC 1.1.1.42), encoded by k141_636_122. Rhea 19629, 19630; KEGG R00267; MetaNetX MNXR100781.
- 2-Oxoglutarate + CoA + NAD+ => CO2 + NADH + Succinyl-CoA in the cytosol. 2-Oxogluterate dehydrogenase (EC 1.2.1.52, 1.2.4.2, 1.8.1.4, 2.3.1.61), encoded by k141_1739_25 or k141_1864_28. Rhea 27786, 27787; KEGG R08549; MetaNetX MNXR95655.
- 2-Oxoglutarate + CoA + 2 Oxidized ferredoxin => CO2 + 2 Reduced ferredoxin + H+ + Succinyl-CoA in the cytosol. MNXR84838, encoded by k141_1749_121 and k141_1749_122.
- 2-Oxoglutarate + H+ => CO2 + Succinic semialdehyde in the cytosol. 2 oxoglutarate decarboxylase (EC 4.1.1.71), encoded by k141_3291_32 or k141_483_27. Rhea 10524, 10525; KEGG R00272; MetaNetX MNXR102243.
- Citrate <=> Cis-Aconitate + H2O in the cytosol. Aconitase (half-reaction A, Citrate hydro-lyase) (EC 4.2.1.3), encoded by k141_636_123. Rhea 10228, 10229; KEGG R01325; MetaNetX MNXR95386.
- FADH2 + Fumarate => FAD + Succinate in the cytosol. Succinate dehydrogenase (EC 1.3.5.1), encoded by k141_1739_27 or k141_1749_2. Rhea 30343, 30344; KEGG R00408; MetaNetX MNXR99636.

Genes: k141_636_123, k141_533_13, k141_533_14, k141_1739_25, k141_1864_28, k141_636_121, k141_1739_27, k141_1749_2, k141_1637_10, k141_1864_36, k141_636_122, k141_1749_121, k141_1749_122, k141_484_10, k141_3291_32, k141_483_27, k141_1739_22

Subsystem: Citric Acid Cycle